D-galactarate degradation I in Acinetobacter baylyi ADP1
Subsystem of Published model iAbaylyiV4, a genome-scale metabolic model of Acinetobacter baylyi ADP1. It holds 1 reaction and 1 gene.
The model file names no subsystems; reactions are grouped by the subsystem or pathway that their identifiers have in BiGG, VMH, KEGG or MetaCyc, so a group may be only a fragment of its pathway.

1. galactarate dehydratase (GALACTARDEHYDRA-RXN)
   d-galactarate => 5-keto-4-deoxy-d-glucarate + h2o  (cytosol)
   Genes: garD